Nitrogen metabolism in Thermovirga lienii (strain ATCC BAA-1197 / DSM 17291 / Cas60314)
Subsystem of Path2Models BMID000000141009, a genome-scale metabolic model of Thermovirga lienii (strain ATCC BAA-1197 / DSM 17291 / Cas60314). It holds 13 reactions and 16 genes.
The model assigns no subsystems; reactions are grouped by the KEGG pathway of their KEGG reaction, so a group may be only a fragment of its pathway. Arrows are two-way because the pipeline did not curate directions.

reaction | equation | compartment | EC | gene rule | PMID
MNXR32767_i: L-Glutamate:ammonia ligase (ADP-forming) | H(+) + L-glutamine zwitterion + ADP + phosphate ⇌ NH4(+) + ATP + L-glutamate | intracellular | 6.3.1.2 | Tlie_1318 or Tlie_0295 or MetaCyc_GH7T_295_MONOMER or MetaCyc_GH7T_1371_MONOMER | -
MNXR33333_i: L-Glutamate:NADP+ oxidoreductase (deaminating) | H2O + NADP(+) + L-glutamate ⇌ H(+) + NH4(+) + 2-oxoglutarate + NADPH | intracellular | 1.4.1.13, 1.4.1.2, 1.4.1.3, 1.4.1.4 | Tlie_0822 or Tlie_1179 or MetaCyc_GH7T_845_MONOMER | -
MNXR32818_i: L-glutamate:NAD+ oxidoreductase (deaminating) | H2O + NAD(+) + L-glutamate ⇌ H(+) + NADH(2-) + NH4(+) + 2-oxoglutarate | intracellular | 1.4.1.2, 1.4.1.3, 1.4.1.4 | Tlie_0822 or Tlie_1179 or MetaCyc_GH7T_845_MONOMER | -
MNXR31608_i: L-glutamate:NAD+ oxidoreductase (transaminating) | H(+) + NADH(2-) + 2-oxoglutarate + L-glutamine zwitterion ⇌ NAD(+) + 2 L-glutamate | intracellular | 1.4.1.14 | Tlie_0822 or Tlie_1179 | -
MNXR31609_i: L-Glutamate:NADP+ oxidoreductase (transaminating) | H(+) + 2-oxoglutarate + L-glutamine zwitterion + NADPH ⇌ NADP(+) + 2 L-glutamate | intracellular | 1.4.1.13 | Tlie_0822 or Tlie_1179 | -
MNXR55794_i: Nitrite reductase (NAD(P)H) | 5 H(+) + nitrite + 3 NADPH ⇌ NH4(+) + 2 H2O + 3 NADP(+) | intracellular | 1.7.1.4 | - | -
MNXR6576_i: nitrite:NADP+ oxidoreductase | H(+) + nitrate + NADPH ⇌ nitrite + H2O + NADP(+) | intracellular | 1.7.1.1, 1.7.1.2, 1.7.1.3 | MetaCyc_GH7T_1224_MONOMER | -
MNXR7602_i: nitrite:ferredoxin oxidoreductase | nitrite + 2 oxidized ferredoxin + H2O ⇌ 2 reduced ferredoxin + nitrate | intracellular | 1.7.7.2 | MetaCyc_GH7T_1224_MONOMER | -
MNXR56726_i: nitrite:acceptor oxidoreductase | nitrite + H2O + an oxidized electron acceptor ⇌ nitrate + AH2 | intracellular | 1.7.99.4 | MetaCyc_GH7T_1224_MONOMER | -
MNXR10236_i: nitrite:NAD+ oxidoreductase | H(+) + NADH(2-) + nitrate ⇌ nitrite + H2O + NAD(+) | intracellular | 1.17.3.2, 1.7.1.1, 1.7.1.2 | MetaCyc_GH7T_1224_MONOMER | -
MNXR6370_i: Carbon-dioxide:ammonia ligase (ADP-forming,carbamate-phosphorylating) | 3 H(+) + carbamoyl phosphate(2-) + 2 ADP + phosphate ⇌ CO(2) + NH4(+) + H2O + 2 ATP | intracellular | 6.3.4.16 | Tlie_1180 or MetaCyc_GH7T_1315_MONOMER or MetaCyc_GH7T_1316_MONOMER | -
MNXR14622_i: Nitrile aminohydrolase | 2 H2O + a nitrile ⇌ NH4(+) + fatty acid anion | intracellular | 3.5.5.1, 3.5.5.2, 3.5.5.5, 3.5.5.7 | MetaCyc_GH7T_1073_MONOMER or MetaCyc_GH7T_1348_MONOMER or MetaCyc_GH7T_1570_MONOMER or MetaCyc_GH7T_1665_MONOMER or MetaCyc_GH7T_1731_MONOMER | -
MNXR5992_i: ATP:carbamate phosphotransferase | ATP + carbamate ⇌ carbamoyl phosphate(2-) + ADP | intracellular | 2.7.2.2, 6.3.4.16 | Tlie_1180 | -

Genes: Tlie_0822, Tlie_1179, MetaCyc_GH7T_845_MONOMER, Tlie_1318, Tlie_0295, MetaCyc_GH7T_295_MONOMER, MetaCyc_GH7T_1371_MONOMER, Tlie_1180, MetaCyc_GH7T_1315_MONOMER, MetaCyc_GH7T_1316_MONOMER, MetaCyc_GH7T_1224_MONOMER, MetaCyc_GH7T_1073_MONOMER, MetaCyc_GH7T_1348_MONOMER, MetaCyc_GH7T_1570_MONOMER, MetaCyc_GH7T_1665_MONOMER, MetaCyc_GH7T_1731_MONOMER